A KEGG organism pathway
Organism: Planctomyces sp. SH-PL14 (Prokaryotes > Bacteria > Planctomycetota > Planctomyces)
The steps and any description are KEGG's general ones. This genome's genes are matched to them by orthology.

Reaction sequence 1:
Step 1: Acetyl-CoA <=> Acetyl phosphate. Acetyl-CoA + Orthophosphate <=> CoA + Acetyl phosphate (R00230, EC 2.3.1.8). Catalysed by putative phosphotransacetylase: pduL (VT03_30210).
Step 2: Acetyl phosphate <=> Acetate. ATP + Acetate <=> ADP + Acetyl phosphate (R00315, EC 2.7.2.1). Catalysed by acetate kinase: ackA_2 (VT03_30195), ackA_1 (VT03_20750).

Reaction sequence 2 (genes listed for only part of it):
Step 1: Acetyl-CoA => Pyruvate. Reaction R01196 or R10866. No gene is listed for this step.
Step 2: Pyruvate => Phosphoenolpyruvate. ATP + Pyruvate + Orthophosphate <=> AMP + Phosphoenolpyruvate + Diphosphate (R00206, EC 2.7.9.1). Catalysed by pyruvate, orthophosphate dikinase: ppdK (VT03_28320).
Step 3: Phosphoenolpyruvate => Oxaloacetate. Reaction R00345. No gene is listed for this step.
Alternative to steps 2-3: Pyruvate => Oxaloacetate. ATP + Pyruvate + HCO3- <=> ADP + Orthophosphate + Oxaloacetate (R00344, EC 6.4.1.1). Catalysed by pyruvate carboxylase: cfiB (VT03_17895).
Step 4: Oxaloacetate => (S)-Malate. (S)-Malate + NAD+ <=> Oxaloacetate + NADH + H+ (R00342, EC 1.1.1.37). Catalysed by malate dehydrogenase: mdh (VT03_12825).
Step 5: (S)-Malate <=> Fumarate. (S)-Malate <=> Fumarate + H2O (R01082, EC 4.2.1.2). Catalysed by fumarate hydratase, class II: fumC (VT03_01525).
Step 6: Fumarate <=> Succinate. Quinone + Succinate <=> Hydroquinone + Fumarate (R02164, EC 1.3.5.1). Catalysed by succinate dehydrogenase flavoprotein subunit: frdA (VT03_00200); succinate dehydrogenase iron-sulfur subunit: frdB (VT03_00195); succinate dehydrogenase cytochrome b subunit: VT03_00205.
Step 7: Succinate => Succinyl-CoA. ATP + Succinate + CoA <=> ADP + Orthophosphate + Succinyl-CoA (R00405, EC 6.2.1.5). Catalysed by succinyl-CoA synthetase alpha subunit: sucD_1 (VT03_16405); succinyl-CoA synthetase beta subunit: sucC (VT03_16410).
Step 8: Succinyl-CoA => 2-Oxoglutarate. Reaction R01197. No gene is listed for this step.
Step 9: 2-Oxoglutarate => Isocitrate. Reaction R00267. No gene is listed for this step.
Step 10: Isocitrate => cis-Aconitate. Isocitrate <=> cis-Aconitate + H2O (R01900, EC 4.2.1.3). Catalysed by aconitate hydratase: acn (VT03_25570).
Step 11: cis-Aconitate => Citrate. Citrate <=> cis-Aconitate + H2O (R01325, EC 4.2.1.3). Catalysed by aconitate hydratase: acn.
Step 12: Citrate => (3S)-Citryl-CoA. Reaction R01322. No gene is listed for this step.
Step 13: (3S)-Citryl-CoA => Oxaloacetate + Acetyl-CoA. Reaction R00354. No gene is listed for this step.

Further reactions:
Acetyl-CoA => Malonyl-CoA. ATP + Acetyl-CoA + HCO3- <=> ADP + Orthophosphate + Malonyl-CoA (R00742, EC 6.4.1.2). Catalysed by acetyl-CoA carboxylase, biotin carboxylase subunit: accC (VT03_13250); acetyl-CoA carboxylase carboxyl transferase subunit alpha: accA (VT03_27775); acetyl-CoA carboxylase carboxyl transferase subunit beta: accD (VT03_30035); acetyl-CoA carboxylase biotin carboxyl carrier protein: accB (VT03_13255).
(R)-Methylmalonyl-CoA <=> Succinyl-CoA (R00833, EC 5.4.99.2). Catalysed by methylmalonyl-CoA mutase, N-terminal domain: scpA_1 (VT03_15400).
Acetoacetyl-CoA => Acetyl-CoA. 2 Acetyl-CoA <=> CoA + Acetoacetyl-CoA (R00238, EC 2.3.1.9). Catalysed by acetyl-CoA C-acetyltransferase: thlA_3 (VT03_18980), thlA_1 (VT03_13730).
10-Formyltetrahydrofolate => 5,10-Methenyltetrahydrofolate. 5,10-Methenyltetrahydrofolate + H2O <=> 10-Formyltetrahydrofolate + H+ (R01655, EC 3.5.4.9). Catalysed by methylenetetrahydrofolate dehydrogenase (NADP+) / methenyltetrahydrofolate cyclohydrolase: folD (VT03_04810).
5,10-Methenyltetrahydrofolate => 5,10-Methylenetetrahydrofolate. 5,10-Methylenetetrahydrofolate + NADP+ <=> 5,10-Methenyltetrahydrofolate + NADPH (R01220, EC 1.5.1.5). Catalysed by methylenetetrahydrofolate dehydrogenase (NADP+) / methenyltetrahydrofolate cyclohydrolase: folD.
5,10-Methylenetetrahydrofolate => 5-Methyltetrahydrofolate. 5-Methyltetrahydrofolate + NAD+ <=> 5,10-Methylenetetrahydrofolate + NADH + H+ (R07168, EC 1.5.1.54). Catalysed by methylenetetrahydrofolate reductase (NADH): metF (VT03_09325).
Acetate => Acetyl-CoA. ATP + Acetate + CoA <=> AMP + Diphosphate + Acetyl-CoA (R00235, EC 6.2.1.1). Catalysed by acetyl-CoA synthetase: acsA_1 (VT03_15390), acsA_2 (VT03_15465), acs (VT03_13735).

The pathway described above: Carbon fixation pathways in prokaryotes - Planctomyces sp. SH-PL14
KEGG pathway pls00720
Class: Metabolism > Energy metabolism

Carbon fixation is an important pathway for autotrophs living in various environments. Plants and cyanobacteria fix CO2 as organic compounds using solar energy mainly by the reductive pentose phosphate cycle (also called Calvin cycle, Calvin-Benson cycle, or Calvin-Benson-Bassham cycle). There are, at least, five additional carbon fixation pathways known to exist in autotrophic bacteria and archaea, which differ in reducing compounds, energy source, and oxygen sensitivity of enzymes. (i) The reductive citric acid cycle (Arnon-Buchanan cycle) is found in microaerophiles and anaerobes, such as green sulfur bacteria. In one complete turn of this cycle, four molecules of CO2 are fixed by the enzymes that are sensitive to oxygen, resulting in the production of one molecule of oxaloacetate, which is itself an intermediate of the cycle. (ii) The reductive acetyl-CoA pathway (Wood-Ljungdahl pathway) is found in strictly anaerobic bacteria and archaea (Proteobacteria, Planctomycetes, Spirochaetes, and Euryarchaeota), some of which are methane-forming. A bifunctional enzyme, carbon monoxide dehydrogenase/acetyl-CoA synthase, catalyzes the reactions from CO2 to CO and from CO2 to a methyl group, and then to generate acetyl-CoA. (iii) The 3-hydroxypropionate bicycle is found in some green non-sulphur bacteria of the family Chloroflexaceae. In one complete turn of this bicycle, three molecules of bicarbonate are converted into one molecule of pyruvate. In addition, this bicycle provides the secondary benefit of useful intermediates for biosynthesis: acetyl-CoA, glyoxylate, and succinyl-CoA. (iv) The hydroxypropionate-hydroxybutyrate cycle is found in aerobic Crenarchaeota, Acidianus, Metallosphaera, and Sulfolobales. Some of the intermediates and the carboxylation reactions are the same as in the 3-hydroxypropionate bicycle. One complete turn of this cycle generates two molecules of acetyl-CoA, one of which is reutilized in the the cycle and the other is removed for cell material biosynthesis. (v) The dicarboxylate-hydroxybutyrate cycle was named after its intermediates: succinate (a kind of dicarboxylate) and hydroxybutyrate. This cycle has been found only in Ignicoccus hospitals, a strictly anaerobic hyperthermophilic archaea. Recent genome study suggests that this cycle may exist in Desulfurococcales (to which Ignicoccus belongs) and Thermoproteales (a taxon close to the origin of archaea). The first half of the cycle, from acetyl-CoA to succinate-CoA, corresponds to the reductive citric acid cycle and the latter half of the cycle, from succinate-CoA to two molecules of acetyl-CoA, corresponds to the hydroxypropionate-hydroxybutyrate cycle.

Modules complete in this genome:
Phosphate acetyltransferase-acetate kinase pathway, acetyl-CoA => acetate (M00579)
